filtered-Reactions.tbl (DriesClose/Validation-PaRMMoSaHN): aerobic respiration I (cytochrome c)
Organism: an organism or community that the file does not name
13 reactions and 7 genes.

- H+ + NADH + Menaquinone 7 => NAD + mql7 in the cytosol. quinone reductase (EC 7.1.1.2, 1.6.5.3), encoded by EGBHEG_01910.
- H+ + NADH + Q => NAD + QH2 in the cytosol. NADH:ubiquinone oxidoreductase (EC 7.1.1.2, 1.6.5.3), encoded by (EGBHEG_02490 and EGBHEG_02510 and EGBHEG_02515 and EGBHEG_02520 and (EGBHEG_06455 or EGBHEG_10855)) or EGBHEG_01910.
- 5 H+ [cytosol] + NADH [cytosol] + Ubiquinone-8 [cytosol] <=> NAD [cytosol] + 4 H+ [extracellular space] + Ubiquinol-8 [cytosol]. NADH dehydrogenase (ubiquinone-8 & 3 protons) (periplasm) (EC 7.1.1.2, 1.6.5.3), encoded by EGBHEG_01910.
- H+ + NADH + Ubiquinone-8 => NAD + Ubiquinol-8 in the cytosol. dihydronicotinamide adenine dinucleotide-coenzyme Q reductase (EC 7.1.1.2, 1.6.5.3), encoded by EGBHEG_01910.
- H+ + NADH + Ubiquinone-6 => NAD + Ubiquinol-6 in the cytosol. Complex I dehydrogenase (EC 7.1.1.2, 1.6.5.3), encoded by EGBHEG_01910.
- 5 H+ [cytosol] + NADH [cytosol] + Menaquinone 7 [cytosol] => NAD [cytosol] + 4 H+ [extracellular space] + mql7 [cytosol]. NADH dehydrogenase (menaquinone-7 & 4 protons) (EC 7.1.1.2, 1.6.5.3), encoded by EGBHEG_01910.
- 5 H+ [cytosol] + NADH [cytosol] + methylmenaquinone 7 [cytosol] <=> NAD [cytosol] + 4 H+ [extracellular space] + methymenaquinol 7 [cytosol]. NADH dehydrogenase (methylmenaquinone-7 & 4 protons) (EC 7.1.1.2, 1.6.5.3), encoded by EGBHEG_01910.
- H+ + NADH + Menaquinone 8 => NAD + Menaquinol 8 in the cytosol. NADH dehydrogenase (menaquinone-8 & 0 protons) (EC 7.1.1.2, 1.6.5.3), encoded by EGBHEG_01910.
- NAD [cytosol] + 3 H+ [extracellular space] + Menaquinol 8 [cytosol] => 4 H+ [cytosol] + NADH [cytosol] + Menaquinone 8 [cytosol]. NADH dehydrogenase (menaquinone-8 & 3 protons) (periplasm) (EC 7.1.1.2, 1.6.5.3), encoded by EGBHEG_01910.
- 3 H+ [cytosol] + NADH [cytosol] + Menaquinone 8 [cytosol] => NAD [cytosol] + 2 H+ [extracellular space] + Menaquinol 8 [cytosol]. NADH dehydrogenase (menaquinone-8 & 2 protons) (EC 7.1.1.2, 1.6.5.3), encoded by EGBHEG_01910.
- NAD [cytosol] + 3 H+ [extracellular space] + 2-Demethylmenaquinol 8 [cytosol] => 4 H+ [cytosol] + NADH [cytosol] + 2-Demethylmenaquinone 8 [cytosol]. NADH dehydrogenase (demethylmenaquinone-8 & 3 protons) (periplasm) (EC 7.1.1.2, 1.6.5.3), encoded by EGBHEG_01910.
- H+ + NADH + 2-Demethylmenaquinone 8 => NAD + 2-Demethylmenaquinol 8 in the cytosol. quinone reductase (EC 7.1.1.2, 1.6.5.3), encoded by EGBHEG_01910.
- 3.8 H+ [cytosol] + NADH [cytosol] + 2-Demethylmenaquinone 8 [cytosol] => NAD [cytosol] + 2.8 H+ [extracellular space] + 2-Demethylmenaquinol 8 [cytosol]. NADH dehydrogenase (demethylmenaquinone-8 & 2.8 protons) (EC 7.1.1.2, 1.6.5.3), encoded by EGBHEG_01910.

Genes: EGBHEG_01910, EGBHEG_02490, EGBHEG_02510, EGBHEG_02515, EGBHEG_02520, EGBHEG_06455, EGBHEG_10855